Pathway: Pyrimidine metabolism - Pseudomonas aeruginosa DK2
KEGG pathway pdk00240
Organism: Pseudomonas aeruginosa DK2 (Prokaryotes > Bacteria > other Gammaproteobacteria > Pseudomonas)
The steps and any description are KEGG's general ones. This genome's genes are matched to them by orthology.
Class: Metabolism > Nucleotide metabolism

[Pyrimidine deoxyribonucleotide biosynthesis, UDP => dTTP (module M00938, complete in this genome)]
1) UDP => dUDP. dUDP + Thioredoxin disulfide + H2O <=> Thioredoxin + UDP (R02018, EC 1.17.4.1). Catalysed by ribonucleoside-diphosphate reductase alpha chain: PADK2_19865, PADK2_29225; ribonucleoside-diphosphate reductase beta chain: PADK2_19870.
2) dUDP <=> dUTP. ATP + dUDP <=> ADP + dUTP (R02331, EC 2.7.4.6). Catalysed by nucleoside-diphosphate kinase: PADK2_05290.
3) dUTP => dUMP. dUTP + H2O <=> dUMP + Diphosphate (R02100, EC 3.6.1.23). Catalysed by dUTP diphosphatase: dut (PADK2_28340).
4) dUMP => dTMP. dUMP + 5,10-Methylenetetrahydrofolate <=> Dihydrofolate + dTMP (R02101, EC 2.1.1.45). Catalysed by thymidylate synthase: thyA (PADK2_01715).
5) dTMP => dTDP. ATP + dTMP <=> ADP + dTDP (R02094, EC 2.7.4.9). Catalysed by dTMP kinase: tmk (PADK2_09545).
6) dTDP <=> dTTP. ATP + dTDP <=> ADP + dTTP (R02093, EC 2.7.4.6). Catalysed by nucleoside-diphosphate kinase: PADK2_05290.

[Pyrimidine ribonucleotide biosynthesis, UMP => UDP/UTP,CDP/CTP (module M00052, complete in this genome)]
1) UMP <=> UDP. ATP + UMP <=> ADP + UDP (R00158, EC 2.7.4.22). Catalysed by uridylate kinase: pyrH (PADK2_06070).
2) UDP <=> UTP. ATP + UDP <=> ADP + UTP (R00156, EC 2.7.4.6). Catalysed by nucleoside-diphosphate kinase: PADK2_05290.
3) UTP => CTP. ATP + UTP + Ammonia <=> ADP + Orthophosphate + CTP (R00571, EC 6.3.4.2). Catalysed by CTP synthase: pyrG (PADK2_06155). Alternatively: ATP + UTP + L-Glutamine + H2O <=> ADP + Orthophosphate + CTP + L-Glutamate (R00573, EC 6.3.4.2). Catalysed by CTP synthase: pyrG.
4) CTP <=> CDP. ATP + CDP <=> ADP + CTP (R00570, EC 2.7.4.6). Catalysed by nucleoside-diphosphate kinase: PADK2_05290.

[Pyrimidine degradation, uracil => beta-alanine, thymine => 3-aminoisobutanoate (module M00046, complete in this genome)]
1) Uracil <=> 5,6-Dihydrouracil. Reaction R00978 or R00977. No gene is listed for this step.
2) 5,6-Dihydrouracil <=> 3-Ureidopropionate. 5,6-Dihydrouracil + H2O <=> 3-Ureidopropionate (R02269, EC 3.5.2.2). Catalysed by dihydropyrimidinase: PADK2_02225.
3) 3-Ureidopropionate => beta-Alanine. 3-Ureidopropionate + H2O <=> beta-Alanine + CO2 + Ammonia (R00905, EC 3.5.1.6). Catalysed by beta-ureidopropionase / N-carbamoyl-L-amino-acid hydrolase: PADK2_02235.
4) New starting compound: Thymine <=> (R)-5,6-Dihydrothymine. Reaction R01415 or R11026. No gene is listed for this step.
5) (R)-5,6-Dihydrothymine <=> (R)-3-Ureidoisobutyrate. (R)-5,6-Dihydrothymine + H2O <=> (R)-3-Ureidoisobutyrate (R03055, EC 3.5.2.2). Catalysed by dihydropyrimidinase: PADK2_02225.
6) (R)-3-Ureidoisobutyrate => (R)-3-Amino-2-methylpropanoate. (R)-3-Ureidoisobutyrate + H2O <=> (R)-3-Amino-2-methylpropanoate + CO2 + Ammonia (R04666, EC 3.5.1.6). Catalysed by beta-ureidopropionase / N-carbamoyl-L-amino-acid hydrolase: PADK2_02235.

[Deoxyribonucleotide biosynthesis, ADP/GDP/CDP/UDP => dATP/dGTP/dCTP/dUTP (module M00053, complete in this genome)]
1) ADP => dADP. dADP + Thioredoxin disulfide + H2O <=> Thioredoxin + ADP (R02017, EC 1.17.4.1). Catalysed by ribonucleoside-diphosphate reductase alpha chain: PADK2_19865, PADK2_29225; ribonucleoside-diphosphate reductase beta chain: PADK2_19870.
2) dADP => dATP. ATP + dADP <=> ADP + dATP (R01137, EC 2.7.4.6). Catalysed by nucleoside-diphosphate kinase: PADK2_05290.
3) New starting compound: GDP => dGDP. dGDP + Thioredoxin disulfide + H2O <=> GDP + Thioredoxin (R02019, EC 1.17.4.1). Catalysed by ribonucleoside-diphosphate reductase alpha chain: PADK2_19865, PADK2_29225; ribonucleoside-diphosphate reductase beta chain: PADK2_19870.
4) dGDP => dGTP. ATP + dGDP <=> ADP + dGTP (R01857, EC 2.7.4.6). Catalysed by nucleoside-diphosphate kinase: PADK2_05290.
5) New starting compound: CDP => dCDP. dCDP + Thioredoxin disulfide + H2O <=> Thioredoxin + CDP (R02024, EC 1.17.4.1). Catalysed by ribonucleoside-diphosphate reductase alpha chain: PADK2_19865, PADK2_29225; ribonucleoside-diphosphate reductase beta chain: PADK2_19870.
6) dCDP <=> dCTP. ATP + dCDP <=> ADP + dCTP (R02326, EC 2.7.4.6). Catalysed by nucleoside-diphosphate kinase: PADK2_05290.
7) New starting compound: UDP => dUDP. Reaction R02018 (PADK2_19865, PADK2_29225, PADK2_19870), as in step 1 of module M00938.
8) dUDP <=> dUTP. Reaction R02331 (PADK2_05290), as in step 2 of module M00938.

[De novo pyrimidine biosynthesis, glutamine (+ PRPP) => UMP (module M00051, partly present)]
1) L-Glutamine => Carbamoyl phosphate. 2 ATP + L-Glutamine + HCO3- + H2O <=> 2 ADP + Orthophosphate + L-Glutamate + Carbamoyl phosphate (R00575, EC 6.3.5.5). Catalysed by carbamoyl-phosphate synthase large subunit: carB (PADK2_25250); carbamoyl-phosphate synthase small subunit: PADK2_25260.
2) Carbamoyl phosphate => N-Carbamoyl-L-aspartate. Carbamoyl phosphate + L-Aspartate <=> Orthophosphate + N-Carbamoyl-L-aspartate (R01397, EC 2.1.3.2). Catalysed by aspartate carbamoyltransferase catalytic subunit: pyrB (PADK2_02025).
3) N-Carbamoyl-L-aspartate <=> (S)-Dihydroorotate. (S)-Dihydroorotate + H2O <=> N-Carbamoyl-L-aspartate (R01993, EC 3.5.2.3). Catalysed by dihydroorotase: pyrC (PADK2_02020), PADK2_06730, PADK2_29445.
4) (S)-Dihydroorotate <=> Orotate. (S)-Dihydroorotate + Quinone <=> Orotate + Hydroquinone (R01868, EC 1.3.5.2). Catalysed by dihydroorotate dehydrogenase: PADK2_09090.
5) Orotate + 5-Phospho-alpha-D-ribose 1-diphosphate <=> Orotidine 5'-phosphate. Orotidine 5'-phosphate + Diphosphate <=> Orotate + 5-Phospho-alpha-D-ribose 1-diphosphate (R01870, EC 2.4.2.10). Catalysed by orotate phosphoribosyltransferase: pyrE (PADK2_28390).
6) Orotidine 5'-phosphate => UMP. Orotidine 5'-phosphate <=> UMP + CO2 (R00965, EC 4.1.1.23). Catalysed by orotidine-5'-phosphate decarboxylase: PADK2_09995.

[Further reactions]
Uracil => UMP. UMP + Diphosphate <=> Uracil + 5-Phospho-alpha-D-ribose 1-diphosphate (R00966, EC 2.4.2.9). Catalysed by uracil phosphoribosyltransferase: upp (PADK2_24685); pyrimidine operon attenuation protein / uracil phosphoribosyltransferase: PADK2_02030.
UMP => Uridine. UMP + H2O <=> Uridine + Orthophosphate (R00963, EC 3.1.3.5). Catalysed by 5'/3'-nucleotidase: surE (PADK2_06215).
UMP => Uracil. UMP + H2O <=> Uracil + D-Ribose 5-phosphate (R12955, EC 3.2.2.10). Catalysed by pyrimidine/purine-5'-nucleotide nucleosidase: PADK2_03740.
Uridine <=> Uracil. Uridine + Orthophosphate <=> Uracil + alpha-D-Ribose 1-phosphate (R01876, EC 2.4.2.2). Catalysed by purine/pyrimidine-nucleoside phosphorylase: PADK2_17840.
dUMP => dUDP. ATP + dUMP <=> ADP + dUDP (R02098, EC 2.7.4.9). Catalysed by dTMP kinase: tmk.
dUMP => Deoxyuridine. dUMP + H2O <=> Deoxyuridine + Orthophosphate (R02102, EC 3.1.3.5). Catalysed by 5'/3'-nucleotidase: surE.
dTMP => Thymidine. dTMP + H2O <=> Thymidine + Orthophosphate (R01569, EC 3.1.3.5). Catalysed by 5'/3'-nucleotidase: surE.
dTMP => Thymine. dTMP + H2O <=> Thymine + 2-Deoxy-D-ribose 1-phosphate (R12956, EC 3.2.2.10). Catalysed by pyrimidine/purine-5'-nucleotide nucleosidase: PADK2_03740.
Thymidine <=> Thymine + 2-Deoxy-D-ribose 1-phosphate. Thymidine + Orthophosphate <=> Thymine + 2-Deoxy-D-ribose 1-phosphate (R01570, EC 2.4.2.2). Catalysed by purine/pyrimidine-nucleoside phosphorylase: PADK2_17840.
dTTP => dTMP. dTTP + H2O <=> dTMP + Diphosphate (R11323, EC 3.6.1.9, 3.6.1.-). Catalysed by nucleoside triphosphate diphosphatase: mazG (PADK2_21030); nucleoside triphosphate pyrophosphatase: PADK2_23320.
UTP => UMP. UTP + H2O <=> UMP + Diphosphate (R00662, EC 3.6.1.9, 3.6.1.-). Catalysed by nucleoside triphosphate diphosphatase: mazG; nucleoside triphosphate pyrophosphatase: PADK2_23320; UTP pyrophosphatase: PADK2_02825.
UTP => dUTP. UTP + Formate <=> dUTP + CO2 + H2O (R11635, EC 1.1.98.6). Catalysed by ribonucleoside-triphosphate reductase (formate): PADK2_16035.
CTP => CMP. CTP + H2O <=> CMP + Diphosphate (R00515, EC 3.6.1.9, 3.6.1.-). Catalysed by nucleoside triphosphate diphosphatase: mazG; nucleoside triphosphate pyrophosphatase: PADK2_23320.
CMP => Cytosine. CMP + H2O <=> Cytosine + D-Ribose 5-phosphate (R00510, EC 3.2.2.10). Catalysed by pyrimidine/purine-5'-nucleotide nucleosidase: PADK2_03740.
Cytosine => Uracil. Cytosine + H2O <=> Uracil + Ammonia (R00974, EC 3.5.4.1). Catalysed by cytosine/creatinine deaminase: PADK2_02205.
Cytosine <=> Cytidine. Cytidine + Orthophosphate <=> Cytosine + alpha-D-Ribose 1-phosphate (R02296, EC 2.4.2.2). Catalysed by purine/pyrimidine-nucleoside phosphorylase: PADK2_17840.
CMP => Cytidine. CMP + H2O <=> Cytidine + Orthophosphate (R00511, EC 3.1.3.5). Catalysed by 5'/3'-nucleotidase: surE.
CMP <=> CDP. ATP + CMP <=> ADP + CDP (R00512, EC 2.7.4.25). Catalysed by CMP/dCMP kinase: cmk (PADK2_08520).
dCMP => Deoxycytidine. dCMP + H2O <=> Deoxycytidine + Orthophosphate (R01664, EC 3.1.3.5). Catalysed by 5'/3'-nucleotidase: surE.
dCMP <=> dCDP. ATP + dCMP <=> ADP + dCDP (R01665, EC 2.7.4.25). Catalysed by CMP/dCMP kinase: cmk.
2'-Deoxy-5-hydroxymethylcytidine-5'-diphosphate => 2'-Deoxy-5-hydroxymethylcytidine-5'-triphosphate. 2'-Deoxy-5-hydroxymethylcytidine-5'-diphosphate + ATP <=> 2'-Deoxy-5-hydroxymethylcytidine-5'-triphosphate + ADP (R00139, EC 2.7.4.6). Catalysed by nucleoside-diphosphate kinase: PADK2_05290.
dCTP => dUTP. dCTP + H2O <=> dUTP + Ammonia (R02325, EC 3.5.4.13). Catalysed by dCTP deaminase: dcd (PADK2_06860).
CTP => dCTP. CTP + Formate <=> dCTP + CO2 + H2O (R11636, EC 1.1.98.6). Catalysed by ribonucleoside-triphosphate reductase (formate): PADK2_16035.
5-Methylcytosine => Thymine. 5-Methylcytosine + H2O <=> Thymine + Ammonia (R01411, EC 3.5.4.1). Catalysed by cytosine/creatinine deaminase: PADK2_02205.
3'-UMP => Uridine. 3'-UMP + H2O <=> Uridine + Orthophosphate (R01877, EC 3.1.3.6). Catalysed by 5'/3'-nucleotidase: surE.
3'-CMP => Cytidine. 3'-CMP + H2O <=> Cytidine + Orthophosphate (R02370, EC 3.1.3.6). Catalysed by 5'/3'-nucleotidase: surE.

[Other genes on the map]
PADK2_02220: dihydropyrimidine dehydrogenase subunit
PADK2_02215: dihydropyrimidine dehydrogenase subunit

[Modules complete in this genome]
Pyrimidine degradation, uracil => beta-alanine, thymine => 3-aminoisobutanoate (M00046)
Pyrimidine ribonucleotide biosynthesis, UMP => UDP/UTP,CDP/CTP (M00052)
Deoxyribonucleotide biosynthesis, ADP/GDP/CDP/UDP => dATP/dGTP/dCTP/dUTP (M00053)
Pyrimidine deoxyribonucleotide biosynthesis, UDP => dTTP (M00938)
